Valine, leucine and isoleucine biosynthesis in Haemophilus parainfluenzae (strain T3T1)
Subsystem of Path2Models BMID000000141154, a genome-scale metabolic model of Haemophilus parainfluenzae (strain T3T1). It holds 24 reactions and 23 genes.
The model assigns no subsystems; reactions are grouped by the KEGG pathway of their KEGG reaction, so a group may be only a fragment of its pathway. Arrows are two-way because the pipeline did not curate directions.

1. R03898, EC 4.2.1.35
   H2O + citraconate(2-) ⇌ D-erythro-3-methylmalate(2-)  (intracellular)
   Genes: PARA_09730 or PARA_09740

2. (2R,3S)-3-methylmalate:NAD+ oxidoreductase, EC 1.1.1.85, 1.1.1.n5
   NADH(2-) + CO(2) + 2-oxobutanoate ⇌ D-erythro-3-methylmalate(2-) + NAD(+)  (intracellular)
   Genes: PARA_09750

3. 3-Isopropylmalate:NAD+ oxidoreductase, EC 1.1.1.85
   H(+) + NADH(2-) + (2S)-2-isopropyl-3-oxosuccinate(2-) ⇌ NAD(+) + (2R,3S)-3-isopropylmalate(2-)  (intracellular)
   Genes: PARA_09750

4. 3-Isopropylmalate hydro-lyase, EC 4.2.1.33
   (2R,3S)-3-isopropylmalate(2-) ⇌ 2-isopropylmaleate(2-) + H2O  (intracellular)
   Genes: PARA_09730 or PARA_09740 or MetaCyc_GH07_996_MONOMER

5. 2-Isopropylmalate hydro-lyase, EC 4.2.1.33
   (2S)-2-isopropylmalate(2-) ⇌ 2-isopropylmaleate(2-) + H2O  (intracellular)
   Genes: PARA_09730 or PARA_09740 or MetaCyc_GH07_997_MONOMER

6. L-leucine:NAD+ oxidoreductase (deaminating), EC 1.4.1.9
   H(+) + NADH(2-) + NH4(+) + 4-methyl-2-oxopentanoate ⇌ L-leucine zwitterion + H2O + NAD(+)  (intracellular)
   Genes: PARA_18690

7. L-Leucine:2-oxoglutarate aminotransferase, EC 2.6.1.42, 2.6.1.6, 2.6.1.67
   4-methyl-2-oxopentanoate + L-glutamate ⇌ L-leucine zwitterion + 2-oxoglutarate  (intracellular)
   Genes: PARA_18690 or MetaCyc_GH07_1916_MONOMER

8. L-Valine:2-oxoglutarate aminotransferase, EC 2.6.1.42, 2.6.1.6
   3-methyl-2-oxobutanoate + L-glutamate ⇌ L-valine zwitterion + 2-oxoglutarate  (intracellular)
   Genes: PARA_18690 or PARA_00920 or MetaCyc_GH07_1916_MONOMER

9. L-Isoleucine:2-oxoglutarate aminotransferase, EC 2.6.1.42, 2.6.1.67
   2-oxoglutarate + L-isoleucine zwitterion ⇌ (S)-3-methyl-2-oxovalerate + L-glutamate  (intracellular)
   Genes: PARA_18690 or MetaCyc_GH07_1916_MONOMER

10. (R)-2,3-Dihydroxy-3-methylpentanoate hydro-lyase, EC 4.2.1.9
   H2O + (S)-3-methyl-2-oxovalerate ⇌ (2R,3R)-2,3-dihydroxy-3-methylpentanoate  (intracellular)
   Genes: PARA_05710 or MetaCyc_GH07_581_MONOMER

11. (R)-2,3-Dihydroxy-3-methylpentanoate:NADP+ oxidoreductase (isomerizing), EC 1.1.1.86
   H(+) + (R)-3-hydroxy-3-methyl-2-oxopentanoate + NADPH ⇌ (2R,3R)-2,3-dihydroxy-3-methylpentanoate + NADP(+)  (intracellular)
   Genes: PARA_04800

12. (R)-2,3-Dihydroxy-3-methylbutanoate:NADP+ oxidoreductase (isomerizing), EC 1.1.1.86
   H(+) + 3-hydroxy-3-methyl-2-oxobutanoate + NADPH ⇌ NADP(+) + 2,3-dihydroxy-3-methylbutanoate  (intracellular)
   Genes: PARA_04800

13. 2,3-Dihydroxy-3-methylbutanoate hydro-lyase, EC 4.2.1.9
   2,3-dihydroxy-3-methylbutanoate ⇌ H2O + 3-methyl-2-oxobutanoate  (intracellular)
   Genes: PARA_05710 or MetaCyc_GH07_581_MONOMER

14. acetyl-CoA:3-methyl-2-oxobutanoate C-acetyltransferase (thioester-hydrolysing, carboxymethyl-forming), EC 2.3.3.13, 4.1.3.12
   H2O + acetyl-CoA(4-) + 3-methyl-2-oxobutanoate ⇌ H(+) + CoA + (2S)-2-isopropylmalate(2-)  (intracellular)
   Genes: PARA_09760 or MetaCyc_GH07_999_MONOMER

15. L-Valine:pyruvate aminotransferase, EC 2.6.1.66
   3-methyl-2-oxobutanoate + L-alanine zwitterion ⇌ L-valine zwitterion + pyruvate  (intracellular)
   Genes: PARA_00920 or PARA_18690

16. pyruvate:2-oxobutanoate acetaldehydetransferase (decarboxylating), EC 2.2.1.6, 4.1.3.18
   H(+) + 2-oxobutanoate + pyruvate ⇌ (S)-2-hydroxy-2-ethyl-3-oxobutanoate + CO(2)  (intracellular)
   Genes: PARA_05670 or PARA_05680 or PARA_14610 or PARA_14620 or MetaCyc_GH07_577_MONOMER or MetaCyc_GH07_1497_MONOMER or MetaCyc_GH07_1498_MONOMER

17. (S)-2-Aceto-2-hydroxybutanoate:NADP+ oxidoreductase (isomerizing), EC 1.1.1.86, 5.4.99.3
   (S)-2-hydroxy-2-ethyl-3-oxobutanoate ⇌ (R)-3-hydroxy-3-methyl-2-oxopentanoate  (intracellular)
   Genes: PARA_04800

18. pyruvate:pyruvate acetaldehydetransferase (decarboxylating), EC 2.2.1.6, 4.1.3.18
   H(+) + 2 pyruvate ⇌ CO(2) + 2-acetyllactate  (intracellular)
   Genes: PARA_05670 or PARA_05680 or PARA_14610 or PARA_14620 or MetaCyc_GH07_577_MONOMER or MetaCyc_GH07_578_MONOMER or MetaCyc_GH07_1497_MONOMER or MetaCyc_GH07_1498_MONOMER

19. 2-Acetolactate methylmutase, EC 1.1.1.86, 5.4.99.3
   3-hydroxy-3-methyl-2-oxobutanoate ⇌ 2-acetyllactate  (intracellular)
   Genes: PARA_04800

20. R01652, EC 1.1.1.85
   H(+) + (2S)-2-isopropyl-3-oxosuccinate(2-) ⇌ CO(2) + 4-methyl-2-oxopentanoate  (intracellular)
   Genes: PARA_09750

21. L-Valine:NAD+ oxidoreductase(deaminating), EC 1.4.1.23, 1.4.1.9
   H(+) + NADH(2-) + NH4(+) + 3-methyl-2-oxobutanoate ⇌ L-valine zwitterion + H2O + NAD(+)  (intracellular)
   Genes: PARA_00920 or PARA_18690

22. L-Isoleucine:NAD+ oxidoreductase(deaminating), EC 1.4.1.9
   H2O + L-isoleucine zwitterion + NAD(+) ⇌ H(+) + NADH(2-) + NH4(+) + (S)-3-methyl-2-oxovalerate  (intracellular)
   Genes: PARA_18690

23. L-threonine ammonia-lyase (2-oxobutanoate-forming), EC 4.3.1.19
   NH4(+) + 2-oxobutanoate ⇌ L-threonine zwitterion  (intracellular)
   Genes: PARA_05720 or MetaCyc_GH07_582_MONOMER

24. (R)-2-Methylmalate hydro-lyase, EC 4.2.1.35
   H2O + citraconate(2-) ⇌ D-citramalate(2-)  (intracellular)
   Genes: PARA_09730 or PARA_09740

Genes: PARA_05720, MetaCyc_GH07_582_MONOMER, PARA_18690, PARA_00920, MetaCyc_GH07_1916_MONOMER, PARA_09730, PARA_09740, PARA_09750, PARA_04800, MetaCyc_GH07_997_MONOMER, MetaCyc_GH07_996_MONOMER, PARA_09760, MetaCyc_GH07_999_MONOMER, PARA_05710, MetaCyc_GH07_581_MONOMER, PARA_05670, PARA_05680, PARA_14610, PARA_14620, MetaCyc_GH07_577_MONOMER, MetaCyc_GH07_1497_MONOMER, MetaCyc_GH07_1498_MONOMER, MetaCyc_GH07_578_MONOMER